# Glycine, serine and threonine metabolism - Rickettsia slovaca 13-B
KEGG pathway rsv00260
Organism: Rickettsia slovaca 13-B (Prokaryotes > Bacteria > Alphaproteobacteria > Rickettsia)
Genes are placed on KEGG's reference pathway by orthology. The organism may not use every step.
Class: Metabolism > Amino acid metabolism

## Reactions
* L-Aspartate => 4-Phospho-L-aspartate. ATP + L-Aspartate <=> ADP + 4-Phospho-L-aspartate (R00480, EC 2.7.2.4). Catalysed by aspartate kinase: lysC (Rsl_1335).
* 4-Phospho-L-aspartate => L-Aspartate 4-semialdehyde. L-Aspartate 4-semialdehyde + Orthophosphate + NADP+ <=> 4-Phospho-L-aspartate + NADPH + H+ (R02291, EC 1.2.1.11). Catalysed by aspartate-semialdehyde dehydrogenase: asd (Rsl_503).
* Glycine <=> L-Serine. 5,10-Methylenetetrahydrofolate + Glycine + H2O <=> Tetrahydrofolate + L-Serine (R00945, EC 2.1.2.1). Catalysed by glycine hydroxymethyltransferase: glyA (Rsl_1320).
* Dihydrolipoylprotein => Lipoylprotein. Dihydrolipoylprotein + NAD+ <=> Lipoylprotein + NADH + H+ (R03815, EC 1.8.1.4). Catalysed by dihydrolipoyl dehydrogenase: lpdA1 (Rsl_1414), lpdA2 (Rsl_888).
* Glycine => 5-Aminolevulinate. Succinyl-CoA + Glycine <=> 5-Aminolevulinate + CoA + CO2 (R00830, EC 2.3.1.37). Catalysed by 5-aminolevulinate synthase: hemA (Rsl_1486).
* L-Serine => Phosphatidylserine. CDP-diacylglycerol + L-Serine <=> CMP + Phosphatidylserine (R01800, EC 2.7.8.8). Catalysed by CDP-diacylglycerol---serine O-phosphatidyltransferase: pssA (Rsl_387).
